Organism: Bos taurus
Category: Metabolite Pathway / Metabolic
Propagated by homology from SMP0034333

## Description
A triglyceride (TG, triacylglycerol, TAG, or triacylglyceride) is an ester derived from glycerol and three fatty acids. Triglycerides are the main constituents of body fat in humans and other animals, as well as vegetable fat. They are also present in the blood to enable the bidirectional transference of adipose fat and blood glucose from the liver, and are a major component of human skin oils. (Wikipedia) De novo biosynthesis of triglycerides is also known as the phosphatidic acid pathway, and it is mainly associated with the liver and adipose tissue. All membrane-localized enzymes are coloured dark green in the image. First, dihydroxyacetone phosphate (or glycerone phosphate) from glycolysis is used by the cytosolic enzyme glycerol-3-phosphate dehydrogenase [NAD(+)] to synthesize sn-glycerol 3-phosphate. Second, the mitochondrial outer membrane enzyme glycerol-3-phosphate acyltransferase esterifies an acyl-group to the sn-1 position of sn-glycerol 3-phosphate to form 1-acyl-sn-glycerol 3-phosphate (lysophosphatidic acid or LPA). The next three steps are localized to the endoplasmic reticulum membrane. The enzyme 1-acyl-sn-glycerol-3-phosphate acyltransferase converts LPA into phosphatidic acid (1,2-diacyl-sn-glycerol 3-phosphate) by esterifying an acyl-group to the sn-2 position of the glycerol backbone. Next, magnesium-dependent phosphatidate phosphatase catalyzes the conversion of phosphatidic acid into diacylglycerol. Last, the enzyme diacylglycerol O-acyltransferase synthesizes triacylglycerol from diacylglycerol and a fatty acyl-CoA.

## Reactions among these elements
1. Dihydroxyacetone phosphate + NADH => Glycerol 3-phosphate + NAD; catalyst: Glycerol-3-phosphate dehydrogenase [NAD(+)], cytoplasmic (GPD1)
2. Eicosanoyl-CoA + Glycerol 3-phosphate => Coenzyme A + LysoPA(20:0/0:0); catalyst: Glycerol-3-phosphate acyltransferase (GNPAT)
3. LysoPA(20:0/0:0) + Isoheneicosanoyl-CoA => Coenzyme A + PA(20:0/i-21:0); catalyst: 1-Acyl-sn-glycerol-3-phosphate acyltransferase (AGPAT1)
4. PA(20:0/i-21:0) + Water => DG(20:0/i-21:0/0:0) + Phosphate; catalyst: Phosphatidate phosphatase
5. DG(20:0/i-21:0/0:0) + Tridecanoyl-CoA => TG(20:0/i-21:0/13:0) + Coenzyme A; catalyst: Diacylglycerol O-acyltransferase

## Proteins
Glycerol-3-phosphate dehydrogenase [NAD(+)], cytoplasmic (GPD1, Q5EA88)

## Metabolites
Coenzyme A; DG(20:0/i-21:0/0:0); Dihydroxyacetone phosphate; Eicosanoyl-CoA; Glycerol 3-phosphate; Hydrogen Ion; Isoheneicosanoyl-CoA; LysoPA(20:0/0:0); NAD; NADH; PA(20:0/i-21:0); Phosphate; TG(20:0/i-21:0/13:0); Tridecanoyl-CoA; Water

## References
PMID 16305752, PMID 16276094, PMID 11860120, PMID 19393038, PMID 11827942, PMID 12077321

Pathway: De Novo Triacylglycerol Biosynthesis TG(20:0/i-21:0/13:0) (SMP0160016)